72361.9 (emmamglass/ProbioticsAndWomensHealth): Lysine biosynthesis
Organism: Bacillus vallismortis
12 reactions and 25 genes.
The model file names no subsystems; reactions are grouped by the subsystem or pathway that their identifiers have in BiGG, VMH, KEGG or MetaCyc, so a group may be only a fragment of its pathway.
Identifiers like scd:Spica_0930 are KEGG genes, often of other species, which seem to stand in for this genome's matching genes.

1. 2-Aminoadipic Aminotransferase (rxn17384_c), EC 2.6.1.39
   2-Oxoglutarate + L-2-Aminoadipate <=> 2-Oxoadipate + L-Glutamate  (cytosol)
   Genes: scd:Spica_0930 or cfm:BJL90_12675 or sti:Sthe_2225 or kbs:EPA93_25850 or mas:Mahau_2250 or pasa:BAOM_4979 or bsy:I653_04775

2. N-Succinyl-L-2,6-Diaminoheptanedioate:2-Oxoglutarate Amino-Transferase (rxn03087_c), EC 2.6.1.17
   2-Oxoglutarate + N-Succinyl-L-2,6-diaminopimelate <=> N-Succinyl-L-2-amino-6-oxopimelate + L-Glutamate  (cytosol)
   Genes: bss:BSUW23_05670

3. Acetyl-L,L-diaminopimelate aminotransferase (rxn03086_c), EC 2.6.1.-
   2-Oxoglutarate + N-acetyl-LL-2,6-diaminopimelate <=> L-Glutamate + L-2-Acetamido-6-oxopimelate  (cytosol)
   Genes: tum:CBW65_11470 or bst:GYO_1734

4. Acetyl-CoA:L-2,3,4,5-tetrahydrodipicolinate N2-acetyltransferase (rxn03030_c), EC 2.3.1.89
   tetrahydrodipicolinate + H2O + Acetyl-CoA <=> L-2-Acetamido-6-oxopimelate + CoA  (cytosol)
   Genes: sutk:FG381_00750 or bsu:BSU14180

5. N-Succinyl-LL-2,6-diaminoheptanedioate amidohydrolase (rxn01973_c), EC 3.5.1.18
   N-Succinyl-L-2,6-diaminopimelate + H2O <=> LL-2,6-Diaminopimelate + Succinate  (cytosol)
   Genes: lcu:PL11_000210 or bst:GYO_3246 or lacy:A4V08_35160

6. N6-Acetyl-LL-2,6-diaminoheptanedioate amidohydrolase (rxn01972_c), EC 3.5.1.47
   N-acetyl-LL-2,6-diaminopimelate + H2O <=> LL-2,6-Diaminopimelate + Acetate  (cytosol)
   Genes: bsus:Q433_08130

7. DAPE (rxn27789_c), EC 5.1.1.7
   LL-2,6-Diaminopimelate <=> meso-2,6-Diaminopimelate  (cytosol)
   Genes: bsu:BSU32170

8. Udp-N-Acetylmuramoyl-L-Alanyl-D-Glutamate:(L)-Meso-2,6-Diaminoheptanedioate Gamma-Ligase (Adp-Forming) (rxn02011_c), EC 6.3.2.13
   meso-2,6-Diaminopimelate + UDP-N-acetylmuramoyl-L-alanyl-D-glutamate + ATP => UDP-N-acetylmuramoyl-L-alanyl-D-gamma-glutamyl-meso-2-6-diaminopimelate + ADP + Phosphate + H+  (cytosol)
   Genes: bss:BSUW23_07815

9. UDP-N-acetylmuramoyl-L-alanyl-D-glutamyl-meso-2,6-diaminopimeloyl-D-alanyl-D-alanine synthetase (rxn13914_c), EC 6.3.2.10, 6.3.2.15
   ATP + Ala-Ala + UDP-N-acetylmuramoyl-L-alanyl-D-gamma-glutamyl-meso-2-6-diaminopimelate <=> ADP + Phosphate + H+ + UDP-N-acetylmuramoyl-L-alanyl-D-glutamyl-6-carboxy-L-lysyl-D-alanyl- D-alanine  (cytosol)
   Genes: psyo:PB01_01875 or bso:BSNT_06802 or slac:SKTS_14590 or halk:CUU95_12670 or dsf:UWK_01734

10. DAP-decarboxylase (rxn27788_c), EC 4.1.1.20
   H+ + meso-2,6-Diaminopimelate => L-Lysine + CO2  (cytosol)
   Genes: bst:GYO_2571

11. (S)-2,3,4,5-tetrahydropyridine-2,6-dicarboxylate:NAD(P)+ oxidoreductase (rxn27816_c), EC 1.3.1.26
   NAD + tetrahydrodipicolinate <=> Dihydrodipicolinate + NADH + H+  (cytosol)
   Genes: bjs:MY9_2254

12. (S)-2,3,4,5-tetrahydropyridine-2,6-dicarboxylate:NAD(P)+ oxidoreductase (rxn27815_c), EC 1.3.1.26
   NADP + tetrahydrodipicolinate <=> NADPH + H+ + Dihydrodipicolinate  (cytosol)
   Genes: bjs:MY9_2254